Bordetella_SEED_model (cristalzucsd/Achromobacter_xylosoxidans): Primary bile acid biosynthesis
Organism: Achromobacter
7 reactions and 10 genes.
The model file names no subsystems; reactions are grouped by the subsystem or pathway that their identifiers have in BiGG, VMH, KEGG or MetaCyc, so a group may be only a fragment of its pathway.

1. chenodeoxycholoyltaurine amidohydrolase, EC 3.5.1.24, 3.5.1.74
   H2O + Taurochenodeoxycholate <-> Taurine + Chenodiol  (cytosol_0)
   Genes: fig|222.273.peg.1005 or fig|222.273.peg.5817 or fig|222.273.peg.1390

2. Taurocholate amidohydrolase, EC 3.5.1.24
   H2O + Taurocholate <-> Taurine + Cholate  (cytosol_0)
   Genes: fig|222.273.peg.5817 or fig|222.273.peg.1005 or fig|222.273.peg.1390

3. choloyl-CoA hydrolase, EC 3.1.2.27
   H2O + Choloyl-CoA <-> CoA + 2 H+ + Cholate  (cytosol_0)
   Genes: fig|222.273.peg.2678

4. Glycocholate amidohydrolase, EC 3.5.1.24
   H2O + Glycocholate <-> Glycine + Cholate  (cytosol_0)
   Genes: fig|222.273.peg.1390 or fig|222.273.peg.1005 or fig|222.273.peg.5817

5. Glycochenodeoxycholate amidohydrolase, EC 3.5.1.24
   H2O + Glycochenodeoxycholate <-> Glycine + Chenodiol  (cytosol_0)
   Genes: fig|222.273.peg.1390 or fig|222.273.peg.5817 or fig|222.273.peg.1005

6. 3alpha 7alpha 12alpha 24 tetrahydroxy 5beta cholestanoyl CoA NAD plus oxidoreductase, EC 1.1.1.35
   NAD + 3alpha,7alpha,12alpha,24-Tetrahydroxy-5beta-cholestanoyl-CoA <-> NADH + H+ + 3alpha,7alpha,12alpha-Trihydroxy-5beta-24-oxocholestanoyl-CoA  (cytosol_0)
   Genes: fig|222.273.peg.4368 or fig|222.273.peg.4706 or fig|222.273.peg.3992 or fig|222.273.peg.2393 or fig|222.273.peg.3516 or fig|222.273.peg.467

7. 3alpha 7alpha 24 trihydroxy 5beta cholestanoyl CoA NAD plus oxidoreductase, EC 1.1.1.35
   NAD + 3alpha,7alpha,24-Trihydroxy-5beta-cholestanoyl-CoA <-> NADH + H+ + 3alpha,7alpha-Dihydroxy-5beta-24-oxocholestanoyl-CoA  (cytosol_0)
   Genes: fig|222.273.peg.4706 or fig|222.273.peg.3992 or fig|222.273.peg.2393 or fig|222.273.peg.4368 or fig|222.273.peg.467 or fig|222.273.peg.3516

Genes: fig|222.273.peg.1005, fig|222.273.peg.5817, fig|222.273.peg.1390, fig|222.273.peg.2678, fig|222.273.peg.4368, fig|222.273.peg.4706, fig|222.273.peg.3992, fig|222.273.peg.2393, fig|222.273.peg.3516, fig|222.273.peg.467